Reactions with no subsystem in an organism or community that the file does not name (part 16 of 38)
Subsystem of metacyc_16_0_correct_with_REVERSE (sthiele/pyasp), a genome-scale metabolic model of an organism or community that the file does not name. It holds 8224 reactions.

reaction | equation | compartment | EC | gene rule | PMID
_2.1.1.147-RXN_REVERSE: 2.1.1.147-RXN_REVERSE | S-adenosyl-L-homocysteine: C14H20N6O5S + 2 NADP+: C21H25N7O17P3 + corydaline: C22H27NO4 -> S-adenosyl-L-methionine: C15H23N6O5S + 2 NADPH: C21H26N7O17P3 + palmatine: C21H22NO4 | CCO-CYTOSOL | - | - | -
RXN1F-72 | H+: H + divinyl protochlorophyllide a: C35H29N4O5Mg + NADPH: C21H26N7O17P3 -> monovinyl protochlorophyllide a: C35H31N4O5Mg + NADP+: C21H25N7O17P3 | CCO-CYTOSOL | - | - | -
RXN-11902_REVERSE | 2 phosphate: HO4P + 2 ADP: C10H12N5O10P2 + monovinyl protochlorophyllide a: C35H31N4O5Mg + an oxidized ferredoxin: -> a reduced ferredoxin: + chlorophyllide a: C35H33N4O5Mg + 2 ATP: C10H12N5O13P3 | CCO-CYTOSOL | - | - | -
RXN-10968_REVERSE | 5-phospho-alpha-D-ribose 1-diphosphate: C5H8O14P3 + ATP: C10H12N5O13P3 -> diphosphate: HO7P2 + phosphoribosyl-ATP: C15H19N5O20P4 | CCO-CYTOSOL | - | - | -
_2.7.1.79-RXN: 2.7.1.79-RXN | diphosphate: HO7P2 + glycerol: C3H8O3 <-> H+: H + phosphate: HO4P + sn-glycerol-3-phosphate: C3H7O6P | CCO-CYTOSOL | - | - | -
RXN0-5260[CCO-PM-BAC-NEG]-ETR-Quinones/GLYCEROL-3P//ETR-Quinols/DIHYDROXY-ACETONE-PHOSPHATE.82. | an electron-transfer-related quinone: + sn-glycerol-3-phosphate: C3H7O6P -> an electron-transfer-related quinol: + dihydroxyacetone phosphate: C3H5O6P | CCO-CYTOSOL | - | - | -
KETOTETROSE-PHOSPHATE-ALDOLASE-RXN: Erythrulose-1-phosphate formaldehyde-lyase | erythrulose-1-phosphate: C4H7O7P <-> formaldehyde: CH2O + dihydroxyacetone phosphate: C3H5O6P | CCO-CYTOSOL | - | - | -
F16ALDOLASE-RXN_REVERSE | dihydroxyacetone phosphate: C3H5O6P + D-glyceraldehyde-3-phosphate: C3H5O6P -> fructose-1,6-bisphosphate: C6H10O12P2 | CCO-CYTOSOL | - | - | -
R302-RXN_REVERSE | fructose-1,6-bisphosphate: C6H10O12P2 + H+: H + AMP: C10H12N5O7P -> D-fructose-6-phosphate: C6H11O9P + ADP: C10H12N5O10P2 | CCO-CYTOSOL | - | - | -
_2.7.11.17-RXN_REVERSE: 2.7.11.17-RXN_REVERSE | a phosphoprotein: + ADP: C10H12N5O10P2 -> a protein: + ATP: C10H12N5O13P3 | CCO-CYTOSOL | - | - | -
ADENOSINE-TETRAPHOSPHATASE-RXN_REVERSE | phosphate: HO4P + 2 H+: H + ATP: C10H12N5O13P3 -> H2O: H2O + adenosine tetraphosphate: C10H13N5O16P4 | CCO-CYTOSOL | - | - | -
RXN-10970 | adenosine pentaphosphate: C10H13N5O19P5 + H2O: H2O <-> H+: H + adenosine tetraphosphate: C10H13N5O16P4 + phosphate: HO4P | CCO-CYTOSOL | - | - | -
RXN-10774_REVERSE | H+: H + AMP: C10H12N5O7P + adenosine tetraphosphate: C10H13N5O16P4 -> H2O: H2O + 5+,5+++-diadenosine pentaphosphate: C20H24N10O22P5 | CCO-CYTOSOL | - | - | -
AMINEPHEN-RXN[CCO-CYTOSOL]-PHENYLETHYLAMINE/OXYGEN-MOLECULE/WATER//PHENYLACETALDEHYDE/AMMONIA/HYDROGEN-PEROXIDE/PROTON.105. | 2-phenylethylamine: C8H12N + oxygen: O2 + H2O: H2O -> phenylacetaldehyde: C8H8O + ammonia: H3N + hydrogen peroxide: H2O2 + H+: H | CCO-CYTOSOL | - | - | -
TYROSINE-PHENOL-LYASE-RXN_REVERSE | pyruvate: C3H3O3 + phenol: C6H6O + H+: H + ammonia: H3N -> H2O: H2O + L-tyrosine: C9H11NO3 | CCO-CYTOSOL | - | - | -
_1.5.1.7-RXN: 1.5.1.7-RXN | L-saccharopine: C11H19N2O6 + H2O: H2O + NAD+: C21H26N7O14P2 -> 2-oxoglutarate: C5H4O5 + L-lysine: C6H15N2O2 + NADH: C21H27N7O14P2 + H+: H | CCO-CYTOSOL | - | - | -
N6-METHYL-LYSINE-OXIDASE-RXN: N6-Methyl-L-lysine:oxygen oxidoreductase (demethylating) | oxygen: O2 + H2O: H2O + N6-Methyl-L-lysine: C7H17N2O2 <-> hydrogen peroxide: H2O2 + formaldehyde: CH2O + L-lysine: C6H15N2O2 | CCO-CYTOSOL | - | - | -
N-METHYL-L-AMINO-ACID-OXIDASE-RXN: N-methyl-L-amino-acid oxidase | a N-methyl-L-amino acid: + oxygen: O2 + H2O: H2O <-> an L-amino acid: + formaldehyde: CH2O + hydrogen peroxide: H2O2 | CCO-CYTOSOL | - | - | -
_1.5.8.1-RXN: 1.5.8.1-RXN | dimethylamine: C2H8N + H2O: H2O + an oxidized electron-transfer flavoprotein: <-> formaldehyde: CH2O + methylamine: CH6N + a reduced electron-transfer flavoprotein: | CCO-CYTOSOL | - | - | -
_1.5.5.1-RXN: 1.5.5.1-RXN | a reduced electron-transfer flavoprotein: + a ubiquinone: <-> an oxidized electron-transfer flavoprotein: + a ubiquinol: | CCO-CYTOSOL | - | - | -
_1.5.8.2-RXN: 1.5.8.2-RXN | trimethylamine: C3H10N + H2O: H2O + an oxidized electron-transfer flavoprotein: <-> dimethylamine: C2H8N + formaldehyde: CH2O + a reduced electron-transfer flavoprotein: | CCO-CYTOSOL | - | - | -
DIMETHYLARGININASE-RXN: NG,NG-Dimethyl-L-arginine dimethylamidohydrolase | H2O: H2O + NG,NG-dimethyl-L-arginine: C8H19N4O2 <-> dimethylamine: C2H8N + L-citrulline: C6H13N3O3 | CCO-CYTOSOL | - | - | -
DIMETHYLARGININASE-RXN_REVERSE | dimethylamine: C2H8N + L-citrulline: C6H13N3O3 -> NG,NG-dimethyl-L-arginine: C8H19N4O2 + H2O: H2O | CCO-CYTOSOL | - | - | -
_1.5.1.9-RXN: 1.5.1.9-RXN | L-saccharopine: C11H19N2O6 + H2O: H2O + NAD+: C21H26N7O14P2 -> L-glutamate: C5H8NO4 + (S)-2-amino-6-oxohexanoate: C6H11NO3 + NADH: C21H27N7O14P2 + H+: H | CCO-CYTOSOL | - | - | -
RXN-8173_REVERSE | (S)-2-amino-6-oxohexanoate: C6H11NO3 -> H2O: H2O + (S)-2,3,4,5-tetrahydropiperidine-2-carboxylate: C6H8NO2 + H+: H | CCO-CYTOSOL | - | - | -
LYSINE-6-DEHYDROGENASE-RXN_REVERSE | (S)-2,3,4,5-tetrahydropiperidine-2-carboxylate: C6H8NO2 + 3 H+: H + NADH: C21H27N7O14P2 + ammonia: H3N -> L-lysine: C6H15N2O2 + NAD+: C21H26N7O14P2 | CCO-CYTOSOL | - | - | -
ACYL-LYSINE-DEACYLASE-RXN: 6-N-acyl-L-lysine amidohydrolase | an N6acyl-L-lysine: + H2O: H2O <-> a carboxylate: + L-lysine: C6H15N2O2 | CCO-CYTOSOL | - | - | -
GALACTOLIPASE-RXN: 1,2-diacyl-3-beta-D-galactosyl-sn-glycerol acylhydrolase | a monogalactosyldiacylglycerol: + 2 H2O: H2O <-> 2 a carboxylate: + 3-beta-D-galactosyl-sn-glycerol: C9H18O8 + 2 H+: H | CCO-CYTOSOL | - | - | -
GLUTATHIONE-THIOESTERASE-RXN: S-acylglutathione hydrolase | an S-acylglutathione: + H2O: H2O <-> a carboxylate: + glutathione: C10H16N3O6S | CCO-CYTOSOL | - | - | -
PENICILLIN-AMIDASE-RXN: alpha-acylamino-beta-lactam acylhydrolase | H2O: H2O + a penicillin: <-> 6-aminopenicillanate: C8H12N2O3S + a carboxylate: + H+: H | CCO-CYTOSOL | - | - | -
_3.5.1.83-RXN: 3.5.1.83-RXN | an N-acyl-D-aspartate: + H2O: H2O <-> a carboxylate: + D-aspartate: C4H6NO4 | CCO-CYTOSOL | - | - | -
ASPARTATE-RACEMASE-RXN_REVERSE | D-aspartate: C4H6NO4 -> L-aspartate: C4H6NO4 | CCO-CYTOSOL | - | - | -
_3.5.1.26-RXN: 3.5.1.26-RXN | N4-(beta-N-acetyl-D-glucosaminyl)-L-asparagine: C12H21N3O8 + H2O: H2O <-> H+: H + N-acetyl-beta-glucosaminylamine: C8H16N2O5 + L-aspartate: C4H6NO4 | CCO-CYTOSOL | - | - | -
ASPARTOACYLASE-RXN: N-acetylaspartate amidohydrolase | an N-acyl-L-aspartate: + H2O: H2O <-> L-aspartate: C4H6NO4 + a carboxylate: | CCO-CYTOSOL | - | - | -
_3.5.1.97-RXN: 3.5.1.97-RXN | an acyl-homoserine lactone: + H2O: H2O <-> homoserine lactone: C4H8NO2 + a carboxylate: | CCO-CYTOSOL | - | - | -
AMINOACYLASE-RXN: Acylase I | an N-acyl-L-amino acid: + H2O: H2O <-> a carboxylate: + an L-amino acid: | CCO-CYTOSOL | - | - | -
ARYL-ACYLAMIDASE-RXN: AAA-1 | an anilide: + H2O: H2O <-> aniline: C6H7N + a carboxylate: + H+: H | CCO-CYTOSOL | - | - | -
RXN-7927_REVERSE | aniline: C6H7N + CO2: CO2 -> H+: H + anthranilate: C7H6NO2 | CCO-CYTOSOL | - | - | -
ANTHRANSYN-RXN_REVERSE | pyruvate: C3H3O3 + H+: H + anthranilate: C7H6NO2 + L-glutamate: C5H8NO4 -> chorismate: C10H8O6 + L-glutamine: C5H10N2O3 | CCO-CYTOSOL | - | - | -
_2.6.1.50-RXN: 2.6.1.50-RXN | 2-keto-myo-inositol: C6H10O6 + L-glutamine: C5H10N2O3 <-> 1-amino-1-deoxy-scyllo-inositol: C6H14NO5 + 2-keto-glutaramate: C5H6NO4 | CCO-CYTOSOL | - | - | -
_2.6.1.50-RXN_REVERSE: 2.6.1.50-RXN_REVERSE | 2-keto-glutaramate: C5H6NO4 + 1-amino-1-deoxy-scyllo-inositol: C6H14NO5 -> 2-keto-myo-inositol: C6H10O6 + L-glutamine: C5H10N2O3 | CCO-CYTOSOL | - | - | -
_2.6.1.64-RXN: 2.6.1.64-RXN | keto-phenylpyruvate: C9H7O3 + L-glutamine: C5H10N2O3 <-> L-phenylalanine: C9H11NO2 + 2-keto-glutaramate: C5H6NO4 | CCO-CYTOSOL | - | - | -
_2.6.1.58-RXN: 2.6.1.58-RXN | L-phenylalanine: C9H11NO2 + pyruvate: C3H3O3 -> keto-phenylpyruvate: C9H7O3 + L-alanine: C3H7NO2 | CCO-CYTOSOL | - | - | -
ALANINE--OXO-ACID-AMINOTRANSFERASE-RXN: L-alanine-alpha-keto acid aminotransferase | L-alanine: C3H7NO2 + a 2-oxo carboxylate: <-> pyruvate: C3H3O3 + an L-amino acid: | CCO-CYTOSOL | - | - | -
AMINO-ACID-RACEMASE-RXN: L-amino acid racemase | an L-amino acid: <-> a D-amino acid: | CCO-CYTOSOL | - | - | -
_3.5.1.77-RXN_REVERSE: 3.5.1.77-RXN_REVERSE | a D-amino acid: + CO2: CO2 + ammonia: H3N -> H2O: H2O + an N-carbamoyl D-amino acid: | CCO-CYTOSOL | - | - | -
_45__6-HYDROXYNICOTINE-OXIDASE-RXN: R-6-HYDROXYNICOTINE-OXIDASE-RXN | (R)-6-hydroxynicotine: C10H15N2O + oxygen: O2 + H2O: H2O -> 6-hydroxypseudooxynicotine: C10H15N2O2 + hydrogen peroxide: H2O2 | CCO-CYTOSOL | - | - | -
_1.4.3.17-RXN: 1.4.3.17-RXN | oxygen: O2 + L-tryptophan: C11H12N2O2 <-> H+: H + hydrogen peroxide: H2O2 + alpha,beta-didehydrotryptophan: C11H9N2O2 | CCO-CYTOSOL | - | - | -
_1.4.3.17-RXN_REVERSE: 1.4.3.17-RXN_REVERSE | alpha,beta-didehydrotryptophan: C11H9N2O2 + H+: H + hydrogen peroxide: H2O2 -> L-tryptophan: C11H12N2O2 + oxygen: O2 | CCO-CYTOSOL | - | - | -
RXN-3103: 2',3,4,4',6'-pentahydroxychalcone:oxygen oxidoreductase | 2+,3,4,4+,6+-pentahydroxychalcone: C15H12O6 + oxygen: O2 -> H+: H + bracteatin: C15H9O7 + H2O: H2O | CCO-CYTOSOL | - | - | -
RXN-12451: (+)-lariciresinol:NADP+ oxidoreductase | (+)-pinoresinol: C20H22O6 + NADPH: C21H26N7O17P3 + H+: H -> (-)-lariciresinol: C20H24O6 + NADP+: C21H25N7O17P3 | CCO-CYTOSOL | - | - | -
RXN-12450: 8-OH-5dFl:NADPH oxidoreductase | reduced coenzyme gamma-F420-2: C29H34N5O18P + NADP+: C21H25N7O17P3 <-> factor gamma-F420-2: C29H31N5O18P + NADPH: C21H26N7O17P3 + 2 H+: H | CCO-CYTOSOL | - | - | -
NADPH-DEHYDROGENASE-FLAVIN-RXN: reduced-riboflavin:NADP+ oxidoreductase | 2 H+: H + riboflavin: C17H19N4O6 + NADPH: C21H26N7O17P3 -> reduced riboflavin: C17H22N4O6 + NADP+: C21H25N7O17P3 | CCO-CYTOSOL | - | - | -
NADPH--CYTOCHROME-C2-REDUCTASE-RXN: NADPH-cytochrome-c2 reductase | 2 an oxidized cytochrome c2: + NADPH: C21H26N7O17P3 <-> 2 a reduced cytochrome c2: + NADP+: C21H25N7O17P3 | CCO-CYTOSOL | - | - | -
NADPH--FERRIHEMOPROTEIN-REDUCTASE-RXN: CPR | an oxidized hemoprotein: + NADPH: C21H26N7O17P3 + H+: H <-> a reduced hemoprotein: + NADP+: C21H25N7O17P3 | CCO-CYTOSOL | - | - | -
RXN0-5387 | 3 H+: H + methyl-1,4-benzoquinone: C7H6O2 + NADPH: C21H26N7O17P3 <-> methyl-1,4-benzoquinol: C7H10O2 + NADP+: C21H25N7O17P3 | CCO-CYTOSOL | - | - | -
RXN0-5387_REVERSE | NADP+: C21H25N7O17P3 + methyl-1,4-benzoquinol: C7H10O2 -> 3 H+: H + methyl-1,4-benzoquinone: C7H6O2 + NADPH: C21H26N7O17P3 | CCO-CYTOSOL | - | - | -
_1.5.1.27-RXN: 1.5.1.27-RXN | 1,2-dehydroreticulinium: C19H22NO4 + NADPH: C21H26N7O17P3 + H+: H -> (R)-reticuline: C19H24NO4 + NADP+: C21H25N7O17P3 | CCO-CYTOSOL | - | - | -
_1.6.6.12-RXN: 1.6.6.12-RXN | 4-dimethylaminophenylazobenzene: C14H15N3 + NADP+: C21H25N7O17P3 + H2O: H2O <-> 4-(dimethylamino)phenylazoxybenzene: C14H15N3O + NADPH: C21H26N7O17P3 + H+: H | CCO-CYTOSOL | - | - | -
_1.5.1.32-RXN: 1.5.1.32-RXN | H+: H + NADPH: C21H26N7O17P3 + vomilenine: C21H22N2O3 -> NADP+: C21H25N7O17P3 + 1,2-dihydrovomilenine: C21H24N2O3 | CCO-CYTOSOL | - | - | -
_1.6.4.9-RXN: 1.6.4.9-RXN | 2 L-gamma-glutamylcysteine: C8H13N2O5S + NADP+: C21H25N7O17P3 <-> H+: H + bis-gamma-glutamylcystine: C16H24N4O10S2 + NADPH: C21H26N7O17P3 | CCO-CYTOSOL | - | - | -
_1.6.4.9-RXN_REVERSE: 1.6.4.9-RXN_REVERSE | H+: H + bis-gamma-glutamylcystine: C16H24N4O10S2 + NADPH: C21H26N7O17P3 -> 2 L-gamma-glutamylcysteine: C8H13N2O5S + NADP+: C21H25N7O17P3 | CCO-CYTOSOL | - | - | -
_1.8.1.12-RXN: 1.8.1.12-RXN | NADP+: C21H25N7O17P3 + trypanothione: C27H50N9O10S2 <-> H+: H + NADPH: C21H26N7O17P3 + trypanothione disulfide: C27H48N9O10S2 | CCO-CYTOSOL | - | - | -
_1.6.5.6-RXN: 1.6.5.6-RXN | H+: H + 1,4-benzoquinone: C6H4O2 + NADPH: C21H26N7O17P3 -> hydroquinone: C6H6O2 + NADP+: C21H25N7O17P3 | CCO-CYTOSOL | - | - | -
_2.4.1.218-RXN: 2.4.1.218-RXN | UDP-D-glucose: C15H22N2O17P2 + hydroquinone: C6H6O2 <-> H+: H + hydroquinone-O-beta-D-glucopyranoside: C12H16O7 + UDP: C9H11N2O12P2 | CCO-CYTOSOL | - | - | -
_2.4.1.218-RXN_REVERSE: 2.4.1.218-RXN_REVERSE | hydroquinone-O-beta-D-glucopyranoside: C12H16O7 + H+: H + UDP: C9H11N2O12P2 -> hydroquinone: C6H6O2 + UDP-D-glucose: C15H22N2O17P2 | CCO-CYTOSOL | - | - | -
GENTISATE-DECARBOXYLASE-RXN_REVERSE | hydroquinone: C6H6O2 + CO2: CO2 -> gentisate: C7H5O4 + H+: H | CCO-CYTOSOL | - | - | -
RXN-12476: Dus4p | uracil20b in tRNA: + NAD(P)H: + H+: H -> 5,6-dihydrouracil20b in tRNA: + NAD(P)+: | CCO-CYTOSOL | - | - | -
RXN-11965_REVERSE | H2O: H2O + nitrite: NO2 + hydroxybenzoquinone: C6H3O3 + H+: H + NAD(P)+: -> NAD(P)H: + oxygen: O2 + 4-nitrocatechol: C6H5NO4 | CCO-CYTOSOL | - | - | -
_1.8.1.15-RXN: 1.8.1.15-RXN | mycothione: C34H58N4O24S2 + NAD(P)H: + H+: H -> 2 mycothiol: C17H30N2O12S + NAD(P)+: | CCO-CYTOSOL | - | - | -
RXN-4282_REVERSE | 2 NAD(P)+: + 24(25)-dihydrocycloartenol: C30H52O -> cycloartenol: C30H50O + 2 NAD(P)H: | CCO-CYTOSOL | - | - | -
FAD-RED-RXN | NAD(P)H: + an oxidized flavoprotein (FAD): -> NAD(P)+: + a reduced flavoprotein (FADH2): | CCO-CYTOSOL | - | - | -
_1.14.99.32-RXN_REVERSE: 1.14.99.32-RXN_REVERSE | 2 H2O: H2O + NAD(P)+: + (Z)-11-tetradecenoyl-CoA: C35H56N7O17P3S -> NAD(P)H: + oxygen: O2 + myristoyl-CoA: C35H58N7O17P3S + H+: H | CCO-CYTOSOL | - | - | -
FMN-RED-RXN | NAD(P)H: + an oxidized flavoprotein (FMN): -> NAD(P)+: + a reduced flavoprotein (FMNH2): | CCO-CYTOSOL | - | - | -
_1.14.13.96-RXN_REVERSE: 1.14.13.96-RXN_REVERSE | H2O: H2O + NAD(P)+: + 5beta-cholestane-3alpha,7alpha,12alpha-triol: C27H48O3 -> NAD(P)H: + oxygen: O2 + H+: H + 5beta-cholestane-3alpha,7alpha-diol: C27H48O2 | CCO-CYTOSOL | - | - | -
_1.1.1.147-RXN_REVERSE: 1.1.1.147-RXN_REVERSE | NAD(P)H: + H+: H + 16-oxosteroid: C19H30O2 -> NAD(P)+: + 16-alpha-hydroxysteroid: C19H32O2 | CCO-CYTOSOL | - | - | -
RXN-12763_REVERSE | H2O: H2O + NAD(P)+: + CO2: CO2 + naphthalene-1,2-diol: C10H8O2 -> NAD(P)H: + oxygen: O2 + 2 H+: H + 1-hydroxy-2-naphthoate: C11H7O3 | CCO-CYTOSOL | - | - | -
RIBITOL-5-PHOSPHATE-2-DEHYDROGENASE-RXN_REVERSE | NAD(P)H: + H+: H + D-ribulose-5-phosphate: C5H9O8P -> D-ribitol 5-phosphate: C5H11O8P + NAD(P)+: | CCO-CYTOSOL | - | - | -
_2.7.7.40-RXN: 2.7.7.40-RXN | H+: H + D-ribitol 5-phosphate: C5H11O8P + CTP: C9H12N3O14P3 <-> CDP-ribitol: C14H23N3O15P2 + diphosphate: HO7P2 | CCO-CYTOSOL | - | - | -
_2.7.8.14-RXN: 2.7.8.14-RXN | CDP-ribitol: C14H23N3O15P2 + poly(ribitol phosphate): <-> CMP: C9H12N3O8P + poly(ribitol phosphate): | CCO-CYTOSOL | - | - | -
_2.4.99.7-RXN: 2.4.99.7-RXN | alpha-N-acetylneuraminyl-(2-3)-beta-D-galactosyl-(1-3)-N-acetyl-D-galactosaminyl-R: + CMP-N-acetylneuraminate: C20H29N4O16P <-> alpha-N-acetylneuraminyl-(2-3)-beta-D-galactose-(1-3)-(alpha-N-acetylneuraminyl-(2-6))-N-acetyl-D-galactosaminyl-R: + CMP: C9H12N3O8P | CCO-CYTOSOL | - | - | -
_2.4.99.7-RXN_REVERSE: 2.4.99.7-RXN_REVERSE | CMP: C9H12N3O8P + alpha-N-acetylneuraminyl-(2-3)-beta-D-galactose-(1-3)-(alpha-N-acetylneuraminyl-(2-6))-N-acetyl-D-galactosaminyl-R: -> CMP-N-acetylneuraminate: C20H29N4O16P + alpha-N-acetylneuraminyl-(2-3)-beta-D-galactosyl-(1-3)-N-acetyl-D-galactosaminyl-R: | CCO-CYTOSOL | - | - | -
_2.4.99.8-RXN: 2.4.99.8-RXN | alpha-N-acetylneuraminyl-2,3-beta-D-galactosyl-R: + CMP-N-acetylneuraminate: C20H29N4O16P <-> alpha-N-acetylneuraminyl-2,8-alpha-N-acetylneuraminyl-2,3-beta-D-galactosyl-R: + CMP: C9H12N3O8P | CCO-CYTOSOL | - | - | -
_2.4.99.8-RXN_REVERSE: 2.4.99.8-RXN_REVERSE | CMP: C9H12N3O8P + alpha-N-acetylneuraminyl-2,8-alpha-N-acetylneuraminyl-2,3-beta-D-galactosyl-R: -> CMP-N-acetylneuraminate: C20H29N4O16P + alpha-N-acetylneuraminyl-2,3-beta-D-galactosyl-R: | CCO-CYTOSOL | - | - | -
_2.4.99.9-RXN: 2.4.99.9-RXN | a beta-D-galactosyl-(1-4)-beta-D-glucosyl-(1--1)-ceramide: + CMP-N-acetylneuraminate: C20H29N4O16P <-> N-acetylneuraminyl-2,3-alpha-D-galactosyl-1,4-beta-D-glucosylceramide: + CMP: C9H12N3O8P | CCO-CYTOSOL | - | - | -
CERAMIDE-CHOLINEPHOSPHOTRANSFERASE-RXN: CDP-choline:N-acylsphingosine cholinephosphotransferase | a ceramide: + CDP-choline: C14H25N4O11P2 <-> a sphingomyelin: + CMP: C9H12N3O8P + H+: H | CCO-CYTOSOL | - | - | -
_2.7.8.10-RXN: 2.7.8.10-RXN | sphingosine: C18H38NO2 + CDP-choline: C14H25N4O11P2 <-> H+: H + sphingosylphosphorylcholine: C23H50N2O5P + CMP: C9H12N3O8P | CCO-CYTOSOL | - | - | -
_2.7.8.12-RXN: 2.7.8.12-RXN | poly (glycerol phosphate): + CDP-glycerol: C12H19N3O13P2 <-> poly (glycerol phosphate): + CMP: C9H12N3O8P | CCO-CYTOSOL | - | - | -
_2.7.8.22-RXN: 2.7.8.22-RXN | a 1-alkenyl-2-acylglycerol: + CDP-choline: C14H25N4O11P2 <-> a plasmenylcholine: + CMP: C9H12N3O8P + H+: H | CCO-CYTOSOL | - | - | -
CDPDIGLYPYPHOSPHA-RXN: CDP diacylglycerol hydrolase | a CDP-diacylglycerol: + H2O: H2O <-> a 1,2-diacyl-sn-glycerol-3-phosphate: + CMP: C9H12N3O8P + 2 H+: H | CCO-CYTOSOL | - | - | -
RXN-9614: ADPRibase-Mn | CDP-choline: C14H25N4O11P2 + H2O: H2O <-> 2 H+: H + CMP: C9H12N3O8P + phosphoryl-choline: C5H13NO4P | CCO-CYTOSOL | - | - | -
PHOSPHASERSYN-RXN_REVERSE | an L-1-phosphatidylserine: + H+: H + CMP: C9H12N3O8P -> a CDP-diacylglycerol: + L-serine: C3H7NO3 | CCO-CYTOSOL | - | - | -
_2.7.8.11-RXN: 2.7.8.11-RXN | a CDP-diacylglycerol: + myo-inositol: C6H12O6 -> an L-1-phosphatidyl-inositol: + CMP: C9H12N3O8P + H+: H | CCO-CYTOSOL | - | - | -
_2.7.8.22-RXN_REVERSE: 2.7.8.22-RXN_REVERSE | H+: H + CMP: C9H12N3O8P + a plasmenylcholine: -> CDP-choline: C14H25N4O11P2 + a 1-alkenyl-2-acylglycerol: | CCO-CYTOSOL | - | - | -
SERINE-PHOSPHOETHANOLAMINE-SYNTHASE-RXN_REVERSE | L-serine-phosphoethanolamine: C5H13N2O6P + H+: H + CMP: C9H12N3O8P -> CDP-ethanolamine: C11H19N4O11P2 + L-serine: C3H7NO3 | CCO-CYTOSOL | - | - | -
_2.7.1.80-RXN: 2.7.1.80-RXN | L-serine: C3H7NO3 + diphosphate: HO7P2 <-> H+: H + phosphate: HO4P + 3-phospho-L-serine: C3H6NO6P | CCO-CYTOSOL | - | - | -
_1.5.3.12-RXN: 1.5.3.12-RXN | H+: H + oxygen: O2 + dihydrosanguinarine: C20H15NO4 -> hydrogen peroxide: H2O2 + sanguinarine: C20H14NO4 | CCO-CYTOSOL | - | - | -
DIHYDROURACIL-OXIDASE-RXN: 5,6-Dihydrouracil:oxygen oxidoreductase | oxygen: O2 + 5,6-dihydrouracil: C4H6N2O2 <-> hydrogen peroxide: H2O2 + uracil: C4H4N2O2 | CCO-CYTOSOL | - | - | -
RXN-10460 | N1,N12-diacetylspermine: C14H32N4O2 + oxygen: O2 + H2O: H2O <-> N1-acetylspermidine: C9H23N3O + 3-acetamidopropanal: C5H9NO2 + hydrogen peroxide: H2O2 | CCO-CYTOSOL | - | - | -
RXN-10460_REVERSE | N1-acetylspermidine: C9H23N3O + hydrogen peroxide: H2O2 + 3-acetamidopropanal: C5H9NO2 -> H2O: H2O + oxygen: O2 + N1,N12-diacetylspermine: C14H32N4O2 | CCO-CYTOSOL | - | - | -
_1.21.3.1-RXN: 1.21.3.1-RXN | oxygen: O2 + N-[(5S)-5-amino-5-carboxypentanoyl]-L-cysteinyl-D-valine: C14H24N3O6S -> 2 H2O: H2O + isopenicillin N: C14H20N3O6S | CCO-CYTOSOL | - | - | -
_5.1.1.17-RXN: 5.1.1.17-RXN | isopenicillin N: C14H20N3O6S <-> penicillin N: C14H20N3O6S | CCO-CYTOSOL | - | - | -
_5.1.1.17-RXN_REVERSE: 5.1.1.17-RXN_REVERSE | penicillin N: C14H20N3O6S -> isopenicillin N: C14H20N3O6S | CCO-CYTOSOL | - | - | -
RXN-10461 | spermidine: C7H22N3 + H2O: H2O + oxygen: O2 <-> putrescine: C4H14N2 + 3-aminopropanal: C3H8NO + hydrogen peroxide: H2O2 | CCO-CYTOSOL | - | - | -
POLYAMINE-OXIDASE-RXN_REVERSE | N1-acetylspermidine: C9H23N3O + 3-aminopropanal: C3H8NO + hydrogen peroxide: H2O2 -> N1-acetylspermine: C12H31N4O + H2O: H2O + oxygen: O2 | CCO-CYTOSOL | - | - | -
RXN-10465 | N1-acetylspermine: C12H31N4O + oxygen: O2 + H2O: H2O <-> N-(3-acetamidopropyl)-4-aminobutanal: C9H19N2O2 + propane-1,3-diamine: C3H12N2 + hydrogen peroxide: H2O2 | CCO-CYTOSOL | - | - | -
RXN-10465_REVERSE | propane-1,3-diamine: C3H12N2 + hydrogen peroxide: H2O2 + N-(3-acetamidopropyl)-4-aminobutanal: C9H19N2O2 -> N1-acetylspermine: C12H31N4O + H2O: H2O + oxygen: O2 | CCO-CYTOSOL | - | - | -
_1.5.3.17-RXN: 1.5.3.17-RXN | spermine: C10H30N4 + oxygen: O2 + H2O: H2O -> spermidine: C7H22N3 + 3-aminopropanal: C3H8NO + hydrogen peroxide: H2O2 | CCO-CYTOSOL | - | - | -
RXN-10464_REVERSE | 3-aminopropanal: C3H8NO + hydrogen peroxide: H2O2 + norspermidine: C6H20N3 -> H2O: H2O + oxygen: O2 + norspermine: C9H28N4 | CCO-CYTOSOL | - | - | -
RXN0-301: N-methyltryptophan oxidase | oxygen: O2 + H2O: H2O + N-methyltryptophan: C12H14N2O2 -> hydrogen peroxide: H2O2 + formaldehyde: CH2O + L-tryptophan: C11H12N2O2 | CCO-CYTOSOL | - | - | -
KETOPANTOALDOLASE-RXN: 2-Hydroxy-2-isopropylbutanedioate formaldehyde-lyase | 2-dehydropantoate: C6H9O4 <-> formaldehyde: CH2O + 2-oxoisovalerate: C5H7O3 | CCO-CYTOSOL | - | - | -
DIMETHYLANILINE-N-OXIDE-ALDOLASE-RXN: N,N-Dimethylaniline-N-oxide formaldehyde-lyase | nn-dimethylaniline-n-oxide: C8H11NO <-> formaldehyde: CH2O + N-methylaniline: C7H9N | CCO-CYTOSOL | - | - | -
RXN-2961_REVERSE | formaldehyde: CH2O + glutathione: C10H16N3O6S -> S-hydroxymethylglutathione: C11H18N3O7S | CCO-CYTOSOL | - | - | -
DIMETHYLGLYCINE-OXIDASE-RXN_REVERSE | formaldehyde: CH2O + sarcosine: C3H7NO2 + hydrogen peroxide: H2O2 -> dimethylglycine: C4H9NO2 + H2O: H2O + oxygen: O2 | CCO-CYTOSOL | - | - | -
HYDROXYPRODEHYDROG-RXN: hydroxyproline oxidase | 2 trans-4-hydroxy-L-proline: C5H9NO3 + oxygen: O2 -> 2 H+: H + 2 pyrroline-hydroxy-carboxylate: C5H6NO3 + 2 H2O: H2O | CCO-CYTOSOL | - | - | -
_1.5.99.9-RXN: 1.5.99.9-RXN | 5,10-methylene-tetrahydromethanopterin: C31H42N6O16P + an oxidized factor F420: + H+: H <-> 5,10-methenyltetrahydromethanopterin: C31H41N6O16P + a reduced cofactor F420: | CCO-CYTOSOL | - | - | -
_3.5.4.27-RXN: 3.5.4.27-RXN | 5,10-methenyltetrahydromethanopterin: C31H41N6O16P + H2O: H2O <-> H+: H + 5-formyl-tetrahydromethanopterin: C31H42N6O17P | CCO-CYTOSOL | - | - | -
_2.3.1.101-RXN: 2.3.1.101-RXN | tetrahydromethanopterin: C30H42N6O16P + formyl-methanofuran: C35H44N4O16 <-> 5-formyl-tetrahydromethanopterin: C31H42N6O17P + methanofuran: C34H40N4O15 + 4 H+: H | CCO-CYTOSOL | - | - | -
_2.3.1.101-RXN_REVERSE: 2.3.1.101-RXN_REVERSE | 5-formyl-tetrahydromethanopterin: C31H42N6O17P + 4 H+: H + methanofuran: C34H40N4O15 -> formyl-methanofuran: C35H44N4O16 + tetrahydromethanopterin: C30H42N6O16P | CCO-CYTOSOL | - | - | -
_2.1.1.86-RXN_REVERSE: 2.1.1.86-RXN_REVERSE | methyl-CoM: C3H7O3S2 + tetrahydromethanopterin: C30H42N6O16P -> 5-methyl-tetrahydromethanopterin: C31H44N6O16P + coenzyme M: C2H5O3S2 | CCO-CYTOSOL | - | - | -
MTRMBARK-RXN_REVERSE | 5-methyl-tetrahydrosarcinapterin: C36H50N7O19P + coenzyme M: C2H5O3S2 -> methyl-CoM: C3H7O3S2 + tetrahydrosarcinapterin: C35H48N7O19P | CCO-CYTOSOL | - | - | -
RXN-11103_REVERSE | phosphate: HO4P + tetrahydrosarcinapterin: C35H48N7O19P + ADP: C10H12N5O10P2 + H+: H -> tetrahydromethanopterin: C30H42N6O16P + ATP: C10H12N5O13P3 + L-glutamate: C5H8NO4 | CCO-CYTOSOL | - | - | -
RXN-12820_REVERSE | 2 H+: H + AMP: C10H12N5O7P + ATP: C10H12N5O13P3 -> H2O: H2O + 5+,5+++-diadenosine tetraphosphate: C20H24N10O19P4 | CCO-CYTOSOL | - | - | -
RXN0-5208_REVERSE | diphosphate: HO7P2 + 5+,5+++-diadenosine tetraphosphate: C20H24N10O19P4 -> H+: H + ATP: C10H12N5O13P3 | CCO-CYTOSOL | - | - | -
RXN0-271: NADPH Quinone Reductase (Ubiquinone-8) | NADPH: C21H26N7O17P3 + H+: H + an electron-transfer-related quinone: -> NADP+: C21H25N7O17P3 + an electron-transfer-related quinol: | CCO-CYTOSOL | - | - | -
RXN-12242: 9,9'-dicis-zeta-carotene desaturase | 9,9+-di-cis-zeta-carotene: C40H60 + 2 an electron-transfer-related quinone: <-> prolycopene: C40H56 + 2 an electron-transfer-related quinol: | CCO-CYTOSOL | - | - | -
RXN-12242_REVERSE | prolycopene: C40H56 + 2 an electron-transfer-related quinol: -> 2 an electron-transfer-related quinone: + 9,9+-di-cis-zeta-carotene: C40H60 | CCO-CYTOSOL | - | - | -
RXN-11237_REVERSE | an electron-transfer-related quinol: + CO2: CO2 -> formate: CHO2 + an electron-transfer-related quinone: | CCO-CYTOSOL | - | - | -
_3.5.1.27-RXN: 3.5.1.27-RXN | H2O: H2O + an N-formyl-L-methionyl-tRNAmet: <-> a L-methionylaminoacyl-tRNA: + formate: CHO2 | CCO-CYTOSOL | - | - | -
_3.5.1.91-RXN: 3.5.1.91-RXN | N-benzylformamide: C8H9NO + H2O: H2O <-> formate: CHO2 + benzylamine: C7H10N | CCO-CYTOSOL | - | - | -
_3.5.1.91-RXN_REVERSE: 3.5.1.91-RXN_REVERSE | formate: CHO2 + benzylamine: C7H10N -> N-benzylformamide: C8H9NO + H2O: H2O | CCO-CYTOSOL | - | - | -
RXN-11045: NAO | a nitroalkane: + oxygen: O2 + H2O: H2O <-> an aldehyde or ketone: + nitrite: NO2 + hydrogen peroxide: H2O2 + H+: H | CCO-CYTOSOL | - | - | -
RXN-11045_REVERSE | nitrite: NO2 + H+: H + an aldehyde or ketone: + hydrogen peroxide: H2O2 -> H2O: H2O + oxygen: O2 + a nitroalkane: | CCO-CYTOSOL | - | - | -
THIOL-OXIDASE-RXN: sulfhydryl oxidase | oxygen: O2 + 2 R+C(R)SH: <-> R+C(R)S-S(R)CR+: + hydrogen peroxide: H2O2 | CCO-CYTOSOL | - | - | -
THIOL-OXIDASE-RXN_REVERSE | R+C(R)S-S(R)CR+: + hydrogen peroxide: H2O2 -> 2 R+C(R)SH: + oxygen: O2 | CCO-CYTOSOL | - | - | -
CYTD-OX-RXN | a reduced cytochrome d: + 2 H+: H + oxygen: O2 -> a cytochrome d: + H2O: H2O | CCO-CYTOSOL | - | - | -
RXN-12316: Nitrophorin 7 | 3 nitrite: NO2 + 2 H+: H <-> 2 nitric oxide: NO + nitrate: NO3 + H2O: H2O | CCO-CYTOSOL | - | - | -
_1.7.7.2-RXN: 1.7.7.2-RXN | nitrate: NO3 + 2 a reduced ferredoxin: -> nitrite: NO2 + 2 an oxidized ferredoxin: + H2O: H2O | CCO-CYTOSOL | - | - | -
RXN0-5198[CCO-CYTOSOL]-AMMONIA/Cytochromes-C552-Ox/WATER//NITRITE/Cytochromes-C552-Red/PROTON.84. | nitrite: NO2 + 6 a reduced cytochrome c552: + 7 H+: H -> ammonia: H3N + 6 an oxidized cytochrome c552: + 2 H2O: H2O | CCO-CYTOSOL | - | - | -
DCMP-DEAMINASE-RXN_REVERSE | dUMP: C9H11N2O8P + ammonia: H3N -> H2O: H2O + dCMP: C9H12N3O7P | CCO-CYTOSOL | - | - | -
_1.8.4.12-RXN: 1.8.4.12-RXN | a [protein]-L-methionine: + an oxidized thioredoxin: + H2O: H2O <-> a protein-L-methionine-(R)-S-oxide: + a reduced thioredoxin: | CCO-CYTOSOL | - | - | -
_1.8.4.12-RXN_REVERSE: 1.8.4.12-RXN_REVERSE | a protein-L-methionine-(R)-S-oxide: + a reduced thioredoxin: -> H2O: H2O + an oxidized thioredoxin: + a [protein]-L-methionine: | CCO-CYTOSOL | - | - | -
RXN-8668: MsrA | a [protein]-L-methionine: + an oxidized thioredoxin: + H2O: H2O <-> a protein-L-methionine-(S)-S-oxide: + a reduced thioredoxin: | CCO-CYTOSOL | - | - | -
RXN-8668_REVERSE | a reduced thioredoxin: + a protein-L-methionine-(S)-S-oxide: -> H2O: H2O + an oxidized thioredoxin: + a [protein]-L-methionine: | CCO-CYTOSOL | - | - | -
RXN0-6385 | thiosulfate: HO3S2 + a reduced thioredoxin: <-> an oxidized thioredoxin: + sulfite: O3S + hydrogen sulfide: H2S + H+: H | CCO-CYTOSOL | - | - | -
_2.8.1.5-RXN: 2.8.1.5-RXN | thiosulfate: HO3S2 + dithioerythritol: C4H10O2S2 <-> sulfite: O3S + 4,5-cis-dihydroxy-1,2-dithiacyclohexane: C4H8O2S2 + hydrogen sulfide: H2S + H+: H | CCO-CYTOSOL | - | - | -
DCYSDESULF-RXN_REVERSE | pyruvate: C3H3O3 + H+: H + hydrogen sulfide: H2S + ammonia: H3N -> H2O: H2O + D-cysteine: C3H7NO2S | CCO-CYTOSOL | - | - | -
RXN-11944 | [DsrC] persulfide: + 3 H2O: H2O -> sulfite: O3S + a DsrC protein with an intramolecular disulfide bond: | CCO-CYTOSOL | - | - | -
RXN-11922 | sulfite: O3S + a DsrC sulfur carrier protein: -> [DsrC] persulfide: + 3 H2O: H2O | CCO-CYTOSOL | - | - | -
RXN-11923 | [DsrC] persulfide: -> a DsrC protein with an intramolecular disulfide bond: + hydrogen sulfide: H2S | CCO-CYTOSOL | - | - | -
_1.13.11.55-RXN_REVERSE: 1.13.11.55-RXN_REVERSE | 4 H+: H + 2 sulfite: O3S + 2 hydrogen sulfide: H2S -> 4 H2O: H2O + oxygen: O2 + 4 S0: S | CCO-CYTOSOL | - | - | -
RXN-10683_REVERSE | oxygen: O2 + a vitamin K: + CO2: CO2 + a [protein]-L-glutamate: -> H2O: H2O + a [protein] 4-carboxy-L-glutamate: + vitamin K 2,3-epoxide: C31H46O3 | CCO-CYTOSOL | - | - | -
_3-CH3-2-OXOBUTANOATE-OH-CH3-XFER-RXN: 3-CH3-2-OXOBUTANOATE-OH-CH3-XFER-RXN | 5,10-methylenetetrahydrofolate: C20H21N7O6 + 2-oxoisovalerate: C5H7O3 + H2O: H2O <-> 2-dehydropantoate: C6H9O4 + tetrahydrofolate: C19H21N7O6 | CCO-CYTOSOL | - | - | -
GLYCINE-FORMIMINOTRANSFERASE-RXN_REVERSE | tetrahydrofolate: C19H21N7O6 + N-formimino-glycine: C3H6N2O2 -> glycine: C2H5NO2 + 5-formiminotetrahydrofolate: C20H22N8O6 | CCO-CYTOSOL | - | - | -
PHENYLSERINE-ALDOLASE-RXN: L-threo-3-phenylserine benzaldehyde-lyase | L-threo-3-phenylserine: C9H11NO3 <-> benzaldehyde: C7H6O + glycine: C2H5NO2 | CCO-CYTOSOL | - | - | -
BENZOIN-ALDOLASE-RXN: 2-hydroxy-1,2-diphenylethanone benzaldehyde-lyase | benzoin: C14H12O2 <-> 2 benzaldehyde: C7H6O | CCO-CYTOSOL | - | - | -
BENZYL-ALC-DEHYDROGENASE-RXN_REVERSE | H+: H + NADH: C21H27N7O14P2 + benzaldehyde: C7H6O -> benzyl alcohol: C7H8O + NAD+: C21H26N7O14P2 | CCO-CYTOSOL | - | - | -
N-BENZYLOXYCARBONYLGLYCINE-HYDROLASE-RXN_REVERSE | glycine: C2H5NO2 + benzyl alcohol: C7H8O + CO2: CO2 -> H2O: H2O + H+: H + N-Benzyloxycarbonylglycine: C10H10NO4 | CCO-CYTOSOL | - | - | -
TMAOREDUCT-RXN: NADH:trimethylamine-N-oxide oxidoreductase | trimethylamine N-oxide: C3H9NO + NADH: C21H27N7O14P2 + 2 H+: H -> trimethylamine: C3H10N + NAD+: C21H26N7O14P2 + H2O: H2O | CCO-CYTOSOL | - | - | -
_1.3.1.25-RXN: 1.3.1.25-RXN | 1,2-cis-dihydroxybenzoate: C7H7O4 + NAD+: C21H26N7O14P2 -> catechol: C6H6O2 + CO2: CO2 + NADH: C21H27N7O14P2 | CCO-CYTOSOL | - | - | -
RXN-12481_REVERSE | IDP: C10H11N4O11P2 + phosphoenolpyruvate: C3H2O6P + CO2: CO2 -> ITP: C10H11N4O14P3 + oxaloacetate: C4H2O5 | CCO-CYTOSOL | - | - | -
ATP-DEAMINASE-RXN_REVERSE | ITP: C10H11N4O14P3 + ammonia: H3N -> H2O: H2O + ATP: C10H12N5O13P3 | CCO-CYTOSOL | - | - | -
RXN-10688 | hexanoyl-CoA: C27H42N7O17P3S + 2 malonyl-CoA: C24H33N7O19P3S + H2O: H2O -> triketide pyrone: C10H13O3 + 3 coenzyme A: C21H32N7O16P3S + 2 CO2: CO2 + OH-: HO | CCO-CYTOSOL | - | - | -
PYRUVATE-OXIDASE-COA-ACETYLATING-RXN_REVERSE | acetyl-CoA: C23H34N7O17P3S + CO2: CO2 + hydrogen peroxide: H2O2 -> pyruvate: C3H3O3 + oxygen: O2 + H+: H + coenzyme A: C21H32N7O16P3S | CCO-CYTOSOL | - | - | -
RXN-9918_REVERSE | coenzyme A: C21H32N7O16P3S + an O-acyl-L-carnitine: -> L-carnitine: C7H15NO3 + a long-chain acyl-CoA: | CCO-CYTOSOL | - | - | -
CARNRACE-RXN_REVERSE | L-carnitine: C7H15NO3 -> D-carnitine: C7H15NO3 | CCO-CYTOSOL | - | - | -
CARNITINAMIDASE-RXN_REVERSE | H+: H + L-carnitine: C7H15NO3 + ammonia: H3N -> H2O: H2O + L-Carnitinamide: C7H17N2O2 | CCO-CYTOSOL | - | - | -
_2-ISOPROPYLMALATESYN-RXN: 2-ISOPROPYLMALATESYN-RXN | 2-oxoisovalerate: C5H7O3 + acetyl-CoA: C23H34N7O17P3S + H2O: H2O -> H+: H + (2S)-2-isopropylmalate: C7H10O5 + coenzyme A: C21H32N7O16P3S | CCO-CYTOSOL | - | - | -
_3.1.2.19-RXN_REVERSE: 3.1.2.19-RXN_REVERSE | H+: H + a carboxylate: + coenzyme A: C21H32N7O16P3S -> H2O: H2O + an acyl-CoA: | CCO-CYTOSOL | - | - | -
_2.4.1.210-RXN: 2.4.1.210-RXN | UDP-D-glucose: C15H22N2O17P2 + limonoate D-ring-lactone: C26H30O8 + H2O: H2O <-> 2 H+: H + UDP: C9H11N2O12P2 + glucosyl-limonin: C32H41O14 | CCO-CYTOSOL | - | - | -
_2.4.1.210-RXN_REVERSE: 2.4.1.210-RXN_REVERSE | 2 H+: H + glucosyl-limonin: C32H41O14 + UDP: C9H11N2O12P2 -> H2O: H2O + UDP-D-glucose: C15H22N2O17P2 + limonoate D-ring-lactone: C26H30O8 | CCO-CYTOSOL | - | - | -
LIMONIN-D-RING-LACTONASE-RXN: Limonoate-D-ring-lactone lactonohydrolase | limonoate D-ring-lactone: C26H30O8 + 2 H2O: H2O <-> 2 H+: H + limonoate: C26H32O10 | CCO-CYTOSOL | - | - | -
LIMONIN-D-RING-LACTONASE-RXN_REVERSE | 2 H+: H + limonoate: C26H32O10 -> 2 H2O: H2O + limonoate D-ring-lactone: C26H30O8 | CCO-CYTOSOL | - | - | -
_2.6.1.82-RXN: 2.6.1.82-RXN | putrescine: C4H14N2 + 2-oxoglutarate: C5H4O5 <-> L-glutamate: C5H8NO4 + 1-pyrroline: C4H8N + H2O: H2O | CCO-CYTOSOL | - | - | -
_2.6.1.82-RXN_REVERSE: 2.6.1.82-RXN_REVERSE | H2O: H2O + 1-pyrroline: C4H8N + L-glutamate: C5H8NO4 -> 2-oxoglutarate: C5H4O5 + putrescine: C4H14N2 | CCO-CYTOSOL | - | - | -
_2.5.1.45-RXN: 2.5.1.45-RXN | putrescine: C4H14N2 + spermidine: C7H22N3 -> propane-1,3-diamine: C3H12N2 + sym-homospermidine: C8H24N3 | CCO-CYTOSOL | - | - | -
_2.5.1.44-RXN_REVERSE: 2.5.1.44-RXN_REVERSE | sym-homospermidine: C8H24N3 + H+: H + ammonia: H3N -> 2 putrescine: C4H14N2 | CCO-CYTOSOL | - | - | -
RXN-12091_REVERSE | hydrogen peroxide: H2O2 + 3-acetamidopropanal: C5H9NO2 + putrescine: C4H14N2 -> N1-acetylspermidine: C9H23N3O + H2O: H2O + oxygen: O2 | CCO-CYTOSOL | - | - | -
SPERMACTRAN-RXN_REVERSE | N1-acetylspermidine: C9H23N3O + H+: H + coenzyme A: C21H32N7O16P3S -> spermidine: C7H22N3 + acetyl-CoA: C23H34N7O17P3S | CCO-CYTOSOL | - | - | -
RXN-12363 | ethanol: C2H6O + acetyl-CoA: C23H34N7O17P3S -> ethylacetate: C4H8O2 + coenzyme A: C21H32N7O16P3S | CCO-CYTOSOL | - | - | -
RXN-7864_REVERSE | coenzyme A: C21H32N7O16P3S + N-acetyl-9-O-acetylneuraminate: C13H20NO10 -> N-acetylneuraminate: C11H18NO9 + acetyl-CoA: C23H34N7O17P3S | CCO-CYTOSOL | - | - | -
_4.1.3.35-RXN: 4.1.3.35-RXN | (1-hydroxycyclohexan-1-yl)acetyl-CoA: C29H44N7O18P3S <-> cyclohexanone: C6H10O + acetyl-CoA: C23H34N7O17P3S | CCO-CYTOSOL | - | - | -
R205-RXN: alpha-ketoglutarate:CoA ligase | 2-oxoglutarate: C5H4O5 + acetyl-CoA: C23H34N7O17P3S -> trans-homoaconitate: C7H5O6 + coenzyme A: C21H32N7O16P3S + H+: H | CCO-CYTOSOL | - | - | -
CYSSYNMULTI-RXN_REVERSE | L-cysteine: C3H7NO2S + acetate: C2H3O2 + H+: H + coenzyme A: C21H32N7O16P3S -> hydrogen sulfide: H2S + acetyl-CoA: C23H34N7O17P3S + L-serine: C3H7NO3 | CCO-CYTOSOL | - | - | -
ACECOATRANS-RXN_REVERSE | acetyl-CoA: C23H34N7O17P3S + a fatty acid: -> acetate: C2H3O2 + a 2,3,4-saturated fatty acyl CoA: | CCO-CYTOSOL | - | - | -
RXN-8652_REVERSE | ajmaline: C20H27N2O2 + acetate: C2H3O2 + H+: H -> H2O: H2O + 17-O-acetylajmaline: C22H29N2O3 | CCO-CYTOSOL | - | - | -
URONOLACTONASE-RXN: D-Glucurono-6,2-lactone lactonohydrolase | H2O: H2O + D-Glucurono-6,2-lactone: C6H8O6 <-> D-glucuronate: C6H9O7 + H+: H | CCO-CYTOSOL | - | - | -
_3.2.1.56-RXN: 3.2.1.56-RXN | H2O: H2O + 3-D-glucuronosyl-N2-,6-disulo-beta-D-glucosamine: C12H18NO17S2 <-> D-glucuronate: C6H9O7 + N,6-O-disulfo-D-glucosamine: C6H11NO11S2 | CCO-CYTOSOL | - | - | -
_3.2.1.56-RXN_REVERSE: 3.2.1.56-RXN_REVERSE | N,6-O-disulfo-D-glucosamine: C6H11NO11S2 + D-glucuronate: C6H9O7 -> 3-D-glucuronosyl-N2-,6-disulo-beta-D-glucosamine: C12H18NO17S2 + H2O: H2O | CCO-CYTOSOL | - | - | -
ORSELLINATE-DEPSIDE-HYDROLASE-RXN: Orsellinate-depside hydrolase | orsellinate depside: C16H13O7 + H2O: H2O <-> H+: H + 2 orsellinate: C8H7O4 | CCO-CYTOSOL | - | - | -
ORSELLINATE-DEPSIDE-HYDROLASE-RXN_REVERSE | 2 orsellinate: C8H7O4 + H+: H -> H2O: H2O + orsellinate depside: C16H13O7 | CCO-CYTOSOL | - | - | -
PHORBOL-DIESTER-HYDROLASE-RXN: 12,13-Diacylphorbate 12-acylhydrolase | H2O: H2O + phorbol 12,13-dibutanoate: C28H40O7 <-> H+: H + n-butanoate: C4H7O2 + phorbol 13-butanoate: C24H34O6 | CCO-CYTOSOL | - | - | -
RXN-10043: C4-homoserine lactone acylase | PAI-2: C8H13NO3 + H2O: H2O <-> homoserine lactone: C4H8NO2 + n-butanoate: C4H7O2 | CCO-CYTOSOL | - | - | -
BETA-DIKETONE-HYDROLASE-RXN: Nonane-4,6-dione acylhydrolase | H2O: H2O + nonane-4,6-dione: C9H16O2 <-> H+: H + n-butanoate: C4H7O2 + pentan-2-one: C5H10O | CCO-CYTOSOL | - | - | -
PHORBOL-DIESTER-HYDROLASE-RXN_REVERSE | n-butanoate: C4H7O2 + phorbol 13-butanoate: C24H34O6 + H+: H -> H2O: H2O + phorbol 12,13-dibutanoate: C28H40O7 | CCO-CYTOSOL | - | - | -
_4-PYRIDOXOLACTONASE-RXN: 4-PYRIDOXOLACTONASE-RXN | H2O: H2O + 4-pyridoxolactone: C8H7NO3 <-> H+: H + 4-pyridoxate: C8H8NO4 | CCO-CYTOSOL | - | - | -
PYRIDOXAL-OXIDASE-RXN_REVERSE | H+: H + 4-pyridoxate: C8H8NO4 + hydrogen peroxide: H2O2 -> pyridoxal: C8H9NO3 + H2O: H2O + oxygen: O2 | CCO-CYTOSOL | - | - | -
PSII-RXN_REVERSE | 2 a plastoquinol: C53H82O2 + oxygen: O2 -> 2 H2O: H2O + 2 a plastoquinone: C53H80O2 + 4 hnu: | CCO-CYTOSOL | - | - | -
WATASEMIA-LUCIFERIN-2-MONOOXYGENASE-RXN_REVERSE | oxidized watasenia luciferin: C25H19N3O9S2 + CO2: CO2 + hnu: -> oxygen: O2 + watasenia luciferin: C26H19N3O9S2 | CCO-CYTOSOL | - | - | -
RENILLA-LUCIFERIN-2-MONOOXYGENASE-RXN_REVERSE | CO2: CO2 + hnu: + oxidized renilla luciferin: C25H21N3O2 -> oxygen: O2 + renilla luciferin: C26H21N3O2 | CCO-CYTOSOL | - | - | -
RXN-12115_REVERSE | H2O: H2O + H+: H + oxidized dinoflagellate luciferin: C33H36N4O7 + hnu: -> oxygen: O2 + reduced dinoflagellate luciferin: C33H39N4O6 | CCO-CYTOSOL | - | - | -
RXN-3361_REVERSE | oxidized oplophorus luciferin: C25H21N3O3 + CO2: CO2 + hnu: -> oxygen: O2 + oplophorus luciferin: C26H21N3O3 | CCO-CYTOSOL | - | - | -
_1.14.99.21-RXN_REVERSE: 1.14.99.21-RXN_REVERSE | formate: CHO2 + an oxidized electron acceptor: + H2O: H2O + H+: H + oxidized latia luciferin: C13H22O + CO2: CO2 + hnu: -> latia-luciferin: C15H24O2 + 2 oxygen: O2 + a reduced electron acceptor: | CCO-CYTOSOL | - | - | -
RXN0-2101: selenate reductase | selenate: H2O4Se + a reduced electron acceptor: -> selenite: H2O3Se + H2O: H2O + an oxidized electron acceptor: | CCO-CYTOSOL | - | - | -
RXN-8402_REVERSE | chloroform: CHCl3 + an oxidized electron acceptor: + 2 H+: H -> a reduced electron acceptor: + trichloromethyl radical: CHCl3 | CCO-CYTOSOL | - | - | -
RXN-9346_REVERSE | ubiquinone-8: C49H74O4 + a reduced electron acceptor: -> an oxidized electron acceptor: + ubiquinol-8: C49H76O4 | CCO-CYTOSOL | - | - | -
PROSTAGLANDIN-ENDOPEROXIDE-SYNTHASE-RXN_REVERSE | an oxidized electron acceptor: + H2O: H2O + prostaglandin-H2: C20H31O5 -> 2 oxygen: O2 + arachidonate: C20H31O2 + a reduced electron acceptor: | CCO-CYTOSOL | - | - | -
NADPH-DEHYDROGENASE-RXN_REVERSE | NADP+: C21H25N7O17P3 + a reduced electron acceptor: -> an oxidized electron acceptor: + H+: H + NADPH: C21H26N7O17P3 | CCO-CYTOSOL | - | - | -
RXN-10116_REVERSE | chloride: Cl + an oxidized electron acceptor: + H+: H + 4-chlorophenol: C6H5OCl -> a reduced electron acceptor: + 2,4-dichlorophenol: C6H4OCl2 | CCO-CYTOSOL | - | - | -
CARBOXYLATE-REDUCTASE-RXN_REVERSE | H+: H + a reduced electron acceptor: + a carboxylate: -> H2O: H2O + an oxidized electron acceptor: + an aldehyde: | CCO-CYTOSOL | - | - | -
JUGLONE-3-MONOOXYGENASE-RXN_REVERSE | an oxidized electron acceptor: + H2O: H2O + H+: H + 3,5-dihydroxy-1,4-naphthoquinone: C10H5O4 -> oxygen: O2 + a reduced electron acceptor: + 5-hydroxy-1,4-naphthoquinone: C10H6O3 | CCO-CYTOSOL | - | - | -